Fatty acid metabolism - Colletes gigas
KEGG pathway cgig01212
Organism: Colletes gigas (Eukaryotes > Animals > Insects > Hymenoptera)
The steps and any description are KEGG's general ones. This genome's genes are matched to them by orthology.
Class: Pathway map

[Fatty acid biosynthesis, elongation (module M00083, complete in this genome)]
1. Acetyl-[acyl-carrier protein] + Malonyl-[acyl-carrier protein] => Acetoacetyl-[acp]. Acetyl-[acyl-carrier protein] + Malonyl-[acyl-carrier protein] <=> Acetoacetyl-[acp] + CO2 + Acyl-carrier protein (R04355, EC 2.3.1.179, 2.3.1.85). Catalysed by fatty acid synthase, animal type: 122396376, FASN1 (122397043); 3-oxoacyl-[acyl-carrier-protein] synthase II: 122398168.
2. Acetoacetyl-[acp] => (3R)-3-Hydroxybutanoyl-[acyl-carrier protein]. (3R)-3-Hydroxybutanoyl-[acyl-carrier protein] + NADP+ <=> Acetoacetyl-[acp] + NADPH + H+ (R04533, EC 2.3.1.85). Catalysed by fatty acid synthase, animal type: 122396376, FASN1.
3. (3R)-3-Hydroxybutanoyl-[acyl-carrier protein] => But-2-enoyl-[acyl-carrier protein]. (3R)-3-Hydroxybutanoyl-[acyl-carrier protein] <=> But-2-enoyl-[acyl-carrier protein] + H2O (R04428, EC 2.3.1.85). Catalysed by fatty acid synthase, animal type: 122396376, FASN1.
4. But-2-enoyl-[acyl-carrier protein] => Butyryl-[acp]. Butyryl-[acp] + NADP+ <=> But-2-enoyl-[acyl-carrier protein] + NADPH + H+ (R04430, EC 2.3.1.85, 1.3.1.-). Catalysed by fatty acid synthase, animal type: 122396376, FASN1; mitochondrial enoyl-[acyl-carrier protein] reductase / trans-2-enoyl-CoA reductase: 122396730.
5. Butyryl-[acp] + Malonyl-[acyl-carrier protein] => 3-Oxohexanoyl-[acp]. Butyryl-[acp] + Malonyl-[acyl-carrier protein] <=> 3-Oxohexanoyl-[acp] + CO2 + Acyl-carrier protein (R04952, EC 2.3.1.179, 2.3.1.85). Catalysed by fatty acid synthase, animal type: 122396376, FASN1; 3-oxoacyl-[acyl-carrier-protein] synthase II: 122398168.
6. 3-Oxohexanoyl-[acp] => (3R)-3-Hydroxyhexanoyl-[acyl-carrier protein]. (3R)-3-Hydroxyhexanoyl-[acyl-carrier protein] + NADP+ <=> 3-Oxohexanoyl-[acp] + NADPH + H+ (R04953, EC 2.3.1.85). Catalysed by fatty acid synthase, animal type: 122396376, FASN1.
7. (3R)-3-Hydroxyhexanoyl-[acyl-carrier protein] => trans-Hex-2-enoyl-[acp]. (3R)-3-Hydroxyhexanoyl-[acyl-carrier protein] <=> trans-Hex-2-enoyl-[acp] + H2O (R04954, EC 2.3.1.85). Catalysed by fatty acid synthase, animal type: 122396376, FASN1.
8. trans-Hex-2-enoyl-[acp] => Hexanoyl-[acp]. Hexanoyl-[acp] + NADP+ <=> trans-Hex-2-enoyl-[acp] + NADPH + H+ (R04956, EC 2.3.1.85, 1.3.1.-). Catalysed by fatty acid synthase, animal type: 122396376, FASN1; mitochondrial enoyl-[acyl-carrier protein] reductase / trans-2-enoyl-CoA reductase: 122396730.
9. Hexanoyl-[acp] + Malonyl-[acyl-carrier protein] => 3-Oxooctanoyl-[acp]. Hexanoyl-[acp] + Malonyl-[acyl-carrier protein] <=> 3-Oxooctanoyl-[acp] + CO2 + Acyl-carrier protein (R04957, EC 2.3.1.179, 2.3.1.85). Catalysed by fatty acid synthase, animal type: 122396376, FASN1; 3-oxoacyl-[acyl-carrier-protein] synthase II: 122398168.
10. 3-Oxooctanoyl-[acp] => (3R)-3-Hydroxyoctanoyl-[acyl-carrier protein]. (3R)-3-Hydroxyoctanoyl-[acyl-carrier protein] + NADP+ <=> 3-Oxooctanoyl-[acp] + NADPH + H+ (R04536, EC 2.3.1.85). Catalysed by fatty acid synthase, animal type: 122396376, FASN1.
11. (3R)-3-Hydroxyoctanoyl-[acyl-carrier protein] => trans-Oct-2-enoyl-[acp]. (3R)-3-Hydroxyoctanoyl-[acyl-carrier protein] <=> trans-Oct-2-enoyl-[acp] + H2O (R04537, EC 2.3.1.85). Catalysed by fatty acid synthase, animal type: 122396376, FASN1.
12. trans-Oct-2-enoyl-[acp] => Octanoyl-[acp]. Octanoyl-[acp] + NADP+ <=> trans-Oct-2-enoyl-[acp] + NADPH + H+ (R04959, EC 2.3.1.85, 1.3.1.-). Catalysed by fatty acid synthase, animal type: 122396376, FASN1; mitochondrial enoyl-[acyl-carrier protein] reductase / trans-2-enoyl-CoA reductase: 122396730.
13. Octanoyl-[acp] + Malonyl-[acyl-carrier protein] => 3-Oxodecanoyl-[acp]. Octanoyl-[acp] + Malonyl-[acyl-carrier protein] <=> 3-Oxodecanoyl-[acp] + CO2 + Acyl-carrier protein (R04960, EC 2.3.1.179, 2.3.1.85). Catalysed by fatty acid synthase, animal type: 122396376, FASN1; 3-oxoacyl-[acyl-carrier-protein] synthase II: 122398168.
14. 3-Oxodecanoyl-[acp] => (3R)-3-Hydroxydecanoyl-[acyl-carrier protein]. (3R)-3-Hydroxydecanoyl-[acyl-carrier protein] + NADP+ <=> 3-Oxodecanoyl-[acp] + NADPH (R04534, EC 2.3.1.85). Catalysed by fatty acid synthase, animal type: 122396376, FASN1.
15. (3R)-3-Hydroxydecanoyl-[acyl-carrier protein] => trans-Dec-2-enoyl-[acp]. (3R)-3-Hydroxydecanoyl-[acyl-carrier protein] <=> trans-Dec-2-enoyl-[acp] + H2O (R04535, EC 2.3.1.85). Catalysed by fatty acid synthase, animal type: 122396376, FASN1.
16. trans-Dec-2-enoyl-[acp] => Decanoyl-[acp]. Decanoyl-[acp] + NADP+ <=> trans-Dec-2-enoyl-[acp] + NADPH + H+ (R04962, EC 2.3.1.85, 1.3.1.-). Catalysed by fatty acid synthase, animal type: 122396376, FASN1; mitochondrial enoyl-[acyl-carrier protein] reductase / trans-2-enoyl-CoA reductase: 122396730.
17. Decanoyl-[acp] + Malonyl-[acyl-carrier protein] => 3-Oxododecanoyl-[acp]. Decanoyl-[acp] + Malonyl-[acyl-carrier protein] <=> 3-Oxododecanoyl-[acp] + CO2 + Acyl-carrier protein (R04963, EC 2.3.1.179, 2.3.1.85). Catalysed by fatty acid synthase, animal type: 122396376, FASN1; 3-oxoacyl-[acyl-carrier-protein] synthase II: 122398168.
18. 3-Oxododecanoyl-[acp] => (3R)-3-Hydroxydodecanoyl-[acyl-carrier protein]. (3R)-3-Hydroxydodecanoyl-[acyl-carrier protein] + NADP+ <=> 3-Oxododecanoyl-[acp] + NADPH + H+ (R04964, EC 2.3.1.85). Catalysed by fatty acid synthase, animal type: 122396376, FASN1.
19. (3R)-3-Hydroxydodecanoyl-[acyl-carrier protein] => trans-Dodec-2-enoyl-[acp]. (3R)-3-Hydroxydodecanoyl-[acyl-carrier protein] <=> trans-Dodec-2-enoyl-[acp] + H2O (R04965, EC 2.3.1.85). Catalysed by fatty acid synthase, animal type: 122396376, FASN1.
20. trans-Dodec-2-enoyl-[acp] => Dodecanoyl-[acyl-carrier protein]. Dodecanoyl-[acyl-carrier protein] + NADP+ <=> trans-Dodec-2-enoyl-[acp] + NADPH + H+ (R04725, EC 2.3.1.85, 1.3.1.-). Catalysed by fatty acid synthase, animal type: 122396376, FASN1; mitochondrial enoyl-[acyl-carrier protein] reductase / trans-2-enoyl-CoA reductase: 122396730.
21. Dodecanoyl-[acyl-carrier protein] + Malonyl-[acyl-carrier protein] => 3-Oxotetradecanoyl-[acp]. Dodecanoyl-[acyl-carrier protein] + Malonyl-[acyl-carrier protein] <=> 3-Oxotetradecanoyl-[acp] + CO2 + Acyl-carrier protein (R04726, EC 2.3.1.179, 2.3.1.85). Catalysed by fatty acid synthase, animal type: 122396376, FASN1; 3-oxoacyl-[acyl-carrier-protein] synthase II: 122398168.
22. 3-Oxotetradecanoyl-[acp] => (3R)-3-Hydroxytetradecanoyl-[acyl-carrier protein]. (3R)-3-Hydroxytetradecanoyl-[acyl-carrier protein] + NADP+ <=> 3-Oxotetradecanoyl-[acp] + NADPH + H+ (R04566, EC 2.3.1.85). Catalysed by fatty acid synthase, animal type: 122396376, FASN1.
23. (3R)-3-Hydroxytetradecanoyl-[acyl-carrier protein] => trans-Tetradec-2-enoyl-[acp]. (3R)-3-Hydroxytetradecanoyl-[acyl-carrier protein] <=> trans-Tetradec-2-enoyl-[acp] + H2O (R04568, EC 2.3.1.85). Catalysed by fatty acid synthase, animal type: 122396376, FASN1.
24. trans-Tetradec-2-enoyl-[acp] => Tetradecanoyl-[acp]. Tetradecanoyl-[acp] + NADP+ <=> trans-Tetradec-2-enoyl-[acp] + NADPH + H+ (R04967, EC 2.3.1.85, 1.3.1.-). Catalysed by fatty acid synthase, animal type: 122396376, FASN1; mitochondrial enoyl-[acyl-carrier protein] reductase / trans-2-enoyl-CoA reductase: 122396730.
25. Tetradecanoyl-[acp] + Malonyl-[acyl-carrier protein] => 3-Oxohexadecanoyl-[acp]. Tetradecanoyl-[acp] + Malonyl-[acyl-carrier protein] <=> 3-Oxohexadecanoyl-[acp] + CO2 + Acyl-carrier protein (R04968, EC 2.3.1.179, 2.3.1.85). Catalysed by fatty acid synthase, animal type: 122396376, FASN1; 3-oxoacyl-[acyl-carrier-protein] synthase II: 122398168.
26. 3-Oxohexadecanoyl-[acp] => (3R)-3-Hydroxypalmitoyl-[acyl-carrier protein]. (3R)-3-Hydroxypalmitoyl-[acyl-carrier protein] + NADP+ <=> 3-Oxohexadecanoyl-[acp] + NADPH + H+ (R04543, EC 2.3.1.85). Catalysed by fatty acid synthase, animal type: 122396376, FASN1.
27. (3R)-3-Hydroxypalmitoyl-[acyl-carrier protein] => trans-Hexadec-2-enoyl-[acp]. (3R)-3-Hydroxypalmitoyl-[acyl-carrier protein] <=> trans-Hexadec-2-enoyl-[acp] + H2O (R04544, EC 2.3.1.85). Catalysed by fatty acid synthase, animal type: 122396376, FASN1.
28. trans-Hexadec-2-enoyl-[acp] => Hexadecanoyl-[acp]. Hexadecanoyl-[acp] + NADP+ <=> trans-Hexadec-2-enoyl-[acp] + NADPH + H+ (R04970, EC 2.3.1.85, 1.3.1.-). Catalysed by fatty acid synthase, animal type: 122396376, FASN1; mitochondrial enoyl-[acyl-carrier protein] reductase / trans-2-enoyl-CoA reductase: 122396730.

[beta-Oxidation (module M00087, complete in this genome)]
1. Palmitoyl-CoA => trans-Hexadec-2-enoyl-CoA. Palmitoyl-CoA + FAD <=> trans-Hexadec-2-enoyl-CoA + FADH2 (R01279, EC 1.3.3.6, 1.3.8.7, 1.3.8.9). Catalysed by acyl-CoA oxidase: 122401598, 122405492; acyl-CoA dehydrogenase: Mcad (122395460); very long chain acyl-CoA dehydrogenase: Acadvl (122404056).
2. trans-Hexadec-2-enoyl-CoA <=> (S)-3-Hydroxyhexadecanoyl-CoA. (S)-3-Hydroxyhexadecanoyl-CoA <=> trans-Hexadec-2-enoyl-CoA + H2O (R04738, EC 4.2.1.17). Catalysed by enoyl-CoA hydratase: Echs1 (122402515); enoyl-CoA hydratase / long-chain 3-hydroxyacyl-CoA dehydrogenase: Mtpalpha (122404552).
3. (S)-3-Hydroxyhexadecanoyl-CoA <=> 3-Oxopalmitoyl-CoA. (S)-3-Hydroxyhexadecanoyl-CoA + NAD+ <=> 3-Oxopalmitoyl-CoA + NADH + H+ (R04737, EC 1.1.1.211). Catalysed by enoyl-CoA hydratase / long-chain 3-hydroxyacyl-CoA dehydrogenase: Mtpalpha.
4. 3-Oxopalmitoyl-CoA <=> Tetradecanoyl-CoA + Acetyl-CoA. Tetradecanoyl-CoA + Acetyl-CoA <=> CoA + 3-Oxopalmitoyl-CoA (R03991, EC 2.3.1.16). Catalysed by acetyl-CoA acyltransferase 2: yip2 (122401890); acetyl-CoA acyltransferase: Mtpbeta (122404537).
5. Tetradecanoyl-CoA => trans-Tetradec-2-enoyl-CoA. Tetradecanoyl-CoA + FAD <=> trans-Tetradec-2-enoyl-CoA + FADH2 (R03990, EC 1.3.3.6, 1.3.8.7, 1.3.8.9). Catalysed by acyl-CoA oxidase: 122401598, 122405492; acyl-CoA dehydrogenase: Mcad; very long chain acyl-CoA dehydrogenase: Acadvl.
6. trans-Tetradec-2-enoyl-CoA <=> (S)-3-Hydroxytetradecanoyl-CoA. (S)-3-Hydroxytetradecanoyl-CoA <=> trans-Tetradec-2-enoyl-CoA + H2O (R04740, EC 4.2.1.17). Catalysed by enoyl-CoA hydratase: Echs1; enoyl-CoA hydratase / long-chain 3-hydroxyacyl-CoA dehydrogenase: Mtpalpha.
7. (S)-3-Hydroxytetradecanoyl-CoA <=> 3-Oxotetradecanoyl-CoA. (S)-3-Hydroxytetradecanoyl-CoA + NAD+ <=> 3-Oxotetradecanoyl-CoA + NADH (R04739, EC 1.1.1.211). Catalysed by enoyl-CoA hydratase / long-chain 3-hydroxyacyl-CoA dehydrogenase: Mtpalpha.
8. 3-Oxotetradecanoyl-CoA <=> Lauroyl-CoA + Acetyl-CoA. Lauroyl-CoA + Acetyl-CoA <=> CoA + 3-Oxotetradecanoyl-CoA (R03858, EC 2.3.1.16). Catalysed by acetyl-CoA acyltransferase 2: yip2; acetyl-CoA acyltransferase: Mtpbeta.
9. Lauroyl-CoA => 2-trans-Dodecenoyl-CoA. Lauroyl-CoA + FAD <=> 2-trans-Dodecenoyl-CoA + FADH2 (R03857, EC 1.3.3.6, 1.3.8.7). Catalysed by acyl-CoA oxidase: 122401598, 122405492; acyl-CoA dehydrogenase: Mcad.
10. 2-trans-Dodecenoyl-CoA <=> (S)-3-Hydroxydodecanoyl-CoA. (S)-3-Hydroxydodecanoyl-CoA <=> 2-trans-Dodecenoyl-CoA + H2O (R04170, EC 4.2.1.17). Catalysed by enoyl-CoA hydratase: Echs1; enoyl-CoA hydratase / long-chain 3-hydroxyacyl-CoA dehydrogenase: Mtpalpha.
11. (S)-3-Hydroxydodecanoyl-CoA <=> 3-Oxododecanoyl-CoA. (S)-3-Hydroxydodecanoyl-CoA + NAD+ <=> 3-Oxododecanoyl-CoA + NADH + H+ (R04741, EC 1.1.1.211). Catalysed by enoyl-CoA hydratase / long-chain 3-hydroxyacyl-CoA dehydrogenase: Mtpalpha.
12. 3-Oxododecanoyl-CoA <=> Decanoyl-CoA + Acetyl-CoA. Decanoyl-CoA + Acetyl-CoA <=> CoA + 3-Oxododecanoyl-CoA (R04742, EC 2.3.1.16). Catalysed by acetyl-CoA acyltransferase 2: yip2; acetyl-CoA acyltransferase: Mtpbeta.
13. Decanoyl-CoA => trans-Dec-2-enoyl-CoA. Decanoyl-CoA + FAD <=> trans-Dec-2-enoyl-CoA + FADH2 (R04754, EC 1.3.3.6, 1.3.8.7). Catalysed by acyl-CoA oxidase: 122401598, 122405492; acyl-CoA dehydrogenase: Mcad.
14. trans-Dec-2-enoyl-CoA <=> (S)-Hydroxydecanoyl-CoA. (S)-Hydroxydecanoyl-CoA <=> trans-Dec-2-enoyl-CoA + H2O (R04744, EC 4.2.1.17). Catalysed by enoyl-CoA hydratase: Echs1; enoyl-CoA hydratase / long-chain 3-hydroxyacyl-CoA dehydrogenase: Mtpalpha.
15. (S)-Hydroxydecanoyl-CoA <=> 3-Oxodecanoyl-CoA. (S)-Hydroxydecanoyl-CoA + NAD+ <=> 3-Oxodecanoyl-CoA + NADH + H+ (R04743, EC 1.1.1.211). Catalysed by enoyl-CoA hydratase / long-chain 3-hydroxyacyl-CoA dehydrogenase: Mtpalpha.
16. 3-Oxodecanoyl-CoA <=> Octanoyl-CoA + Acetyl-CoA. Octanoyl-CoA + Acetyl-CoA <=> CoA + 3-Oxodecanoyl-CoA (R03778, EC 2.3.1.16). Catalysed by acetyl-CoA acyltransferase 2: yip2; acetyl-CoA acyltransferase: Mtpbeta.
17. Octanoyl-CoA => trans-Oct-2-enoyl-CoA. Octanoyl-CoA + FAD <=> trans-Oct-2-enoyl-CoA + FADH2 (R03777, EC 1.3.3.6, 1.3.8.7). Catalysed by acyl-CoA oxidase: 122401598, 122405492; acyl-CoA dehydrogenase: Mcad.
18. trans-Oct-2-enoyl-CoA <=> (S)-3-Hydroxyoctanoyl-CoA. (S)-3-Hydroxyoctanoyl-CoA <=> trans-Oct-2-enoyl-CoA + H2O (R04746, EC 4.2.1.17). Catalysed by enoyl-CoA hydratase: Echs1; enoyl-CoA hydratase / long-chain 3-hydroxyacyl-CoA dehydrogenase: Mtpalpha.
19. (S)-3-Hydroxyoctanoyl-CoA <=> 3-Oxooctanoyl-CoA. (S)-3-Hydroxyoctanoyl-CoA + NAD+ <=> 3-Oxooctanoyl-CoA + NADH + H+ (R04745, EC 1.1.1.211). Catalysed by enoyl-CoA hydratase / long-chain 3-hydroxyacyl-CoA dehydrogenase: Mtpalpha.
20. 3-Oxooctanoyl-CoA <=> Hexanoyl-CoA + Acetyl-CoA. Hexanoyl-CoA + Acetyl-CoA <=> CoA + 3-Oxooctanoyl-CoA (R04747, EC 2.3.1.16). Catalysed by acetyl-CoA acyltransferase 2: yip2; acetyl-CoA acyltransferase: Mtpbeta.
21. Hexanoyl-CoA => trans-Hex-2-enoyl-CoA. Hexanoyl-CoA + FAD <=> trans-Hex-2-enoyl-CoA + FADH2 (R04751, EC 1.3.3.6, 1.3.8.1, 1.3.8.5, 1.3.8.7). Catalysed by acyl-CoA oxidase: 122401598, 122405492; butyryl-CoA dehydrogenase: Arc42 (122397804); acyl-CoA dehydrogenase: Mcad; short-chain 2-methylacyl-CoA dehydrogenase: 122394773.
22. trans-Hex-2-enoyl-CoA <=> (S)-Hydroxyhexanoyl-CoA. (S)-Hydroxyhexanoyl-CoA <=> trans-Hex-2-enoyl-CoA + H2O (R04749, EC 4.2.1.17). Catalysed by enoyl-CoA hydratase: Echs1; enoyl-CoA hydratase / long-chain 3-hydroxyacyl-CoA dehydrogenase: Mtpalpha.
23. (S)-Hydroxyhexanoyl-CoA <=> 3-Oxohexanoyl-CoA. (S)-Hydroxyhexanoyl-CoA + NAD+ <=> 3-Oxohexanoyl-CoA + NADH + H+ (R04748, EC 1.1.1.211). Catalysed by enoyl-CoA hydratase / long-chain 3-hydroxyacyl-CoA dehydrogenase: Mtpalpha.
24. 3-Oxohexanoyl-CoA <=> Butanoyl-CoA + Acetyl-CoA. Acetyl-CoA + Butanoyl-CoA <=> CoA + 3-Oxohexanoyl-CoA (R01177, EC 2.3.1.16, 2.3.1.9). Catalysed by acetyl-CoA C-acetyltransferase: Acat2 (122397951), Acat1 (122399859); acetyl-CoA acyltransferase 2: yip2; acetyl-CoA acyltransferase: Mtpbeta.
25. Butanoyl-CoA <=> Crotonoyl-CoA. Butanoyl-CoA + FAD <=> FADH2 + Crotonoyl-CoA (R01175, EC 1.3.3.6, 1.3.8.1, 1.3.8.7). Catalysed by acyl-CoA oxidase: 122401598, 122405492; butyryl-CoA dehydrogenase: Arc42; acyl-CoA dehydrogenase: Mcad; short-chain 2-methylacyl-CoA dehydrogenase: 122394773.
26. Crotonoyl-CoA <=> (S)-3-Hydroxybutanoyl-CoA. (S)-3-Hydroxybutanoyl-CoA <=> Crotonoyl-CoA + H2O (R03026, EC 4.2.1.17). Catalysed by enoyl-CoA hydratase: Echs1; enoyl-CoA hydratase / long-chain 3-hydroxyacyl-CoA dehydrogenase: Mtpalpha.
27. (S)-3-Hydroxybutanoyl-CoA <=> Acetoacetyl-CoA. Reaction R01975. No gene is listed for this step.
28. Acetoacetyl-CoA <=> Acetyl-CoA. 2 Acetyl-CoA <=> CoA + Acetoacetyl-CoA (R00238, EC 2.3.1.16, 2.3.1.9). Catalysed by acetyl-CoA C-acetyltransferase: Acat2, Acat1; acetyl-CoA acyltransferase 2: yip2; acetyl-CoA acyltransferase: Mtpbeta.

[Fatty acid elongation in mitochondria (module M00085, complete in this genome)]
1. Acyl-CoA + Acetyl-CoA => 3-Oxoacyl-CoA. Acyl-CoA + Acetyl-CoA <=> CoA + 3-Oxoacyl-CoA (R00391, EC 2.3.1.16). Catalysed by acetyl-CoA acyltransferase 2: yip2; acetyl-CoA acyltransferase: Mtpbeta.
2. 3-Oxoacyl-CoA => (3S)-3-Hydroxyacyl-CoA. (3S)-3-Hydroxyacyl-CoA + NAD+ <=> 3-Oxoacyl-CoA + NADH + H+ (R01778, EC 1.1.1.211). Catalysed by enoyl-CoA hydratase / long-chain 3-hydroxyacyl-CoA dehydrogenase: Mtpalpha.
3. (3S)-3-Hydroxyacyl-CoA => trans-2,3-Dehydroacyl-CoA. (3S)-3-Hydroxyacyl-CoA <=> trans-2,3-Dehydroacyl-CoA + H2O (R02685, EC 4.2.1.17). Catalysed by enoyl-CoA hydratase: Echs1; enoyl-CoA hydratase / long-chain 3-hydroxyacyl-CoA dehydrogenase: Mtpalpha.
4. trans-2,3-Dehydroacyl-CoA => Acyl-CoA. Acyl-CoA + NADP+ <=> trans-2,3-Dehydroacyl-CoA + NADPH + H+ (R07162, EC 1.3.1.38). Catalysed by mitochondrial enoyl-[acyl-carrier protein] reductase / trans-2-enoyl-CoA reductase: 122396730.
5. From the substrate of step 1: Butanoyl-CoA + Acetyl-CoA <=> 3-Oxohexanoyl-CoA. Reaction R01177 (Acat2, Acat1, yip2, Mtpbeta), as in step 24 of module M00087.
6. 3-Oxohexanoyl-CoA <=> (S)-Hydroxyhexanoyl-CoA. Reaction R04748 (Mtpalpha), as in step 23 of module M00087.
7. (S)-Hydroxyhexanoyl-CoA <=> trans-Hex-2-enoyl-CoA. Reaction R04749 (Echs1, Mtpalpha), as in step 22 of module M00087.
8. trans-Hex-2-enoyl-CoA => Hexanoyl-CoA. trans-Hex-2-enoyl-CoA + NADPH + H+ <=> Hexanoyl-CoA + NADP+ (R06985, EC 1.3.1.38). Catalysed by mitochondrial enoyl-[acyl-carrier protein] reductase / trans-2-enoyl-CoA reductase: 122396730.
9. Hexanoyl-CoA + Acetyl-CoA <=> 3-Oxooctanoyl-CoA. Reaction R04747 (yip2, Mtpbeta), as in step 20 of module M00087.
10. 3-Oxooctanoyl-CoA <=> (S)-3-Hydroxyoctanoyl-CoA. Reaction R04745 (Mtpalpha), as in step 19 of module M00087.
11. (S)-3-Hydroxyoctanoyl-CoA <=> trans-Oct-2-enoyl-CoA. Reaction R04746 (Echs1, Mtpalpha), as in step 18 of module M00087.
12. trans-Oct-2-enoyl-CoA => Octanoyl-CoA. Octanoyl-CoA + NADP+ <=> trans-Oct-2-enoyl-CoA + NADPH + H+ (R03776, EC 1.3.1.38). Catalysed by mitochondrial enoyl-[acyl-carrier protein] reductase / trans-2-enoyl-CoA reductase: 122396730.
13. Octanoyl-CoA + Acetyl-CoA <=> 3-Oxodecanoyl-CoA. Reaction R03778 (yip2, Mtpbeta), as in step 16 of module M00087.
14. 3-Oxodecanoyl-CoA <=> (S)-Hydroxydecanoyl-CoA. Reaction R04743 (Mtpalpha), as in step 15 of module M00087.
15. (S)-Hydroxydecanoyl-CoA <=> trans-Dec-2-enoyl-CoA. Reaction R04744 (Echs1, Mtpalpha), as in step 14 of module M00087.
16. trans-Dec-2-enoyl-CoA => Decanoyl-CoA. Decanoyl-CoA + NADP+ <=> trans-Dec-2-enoyl-CoA + NADPH + H+ (R04753, EC 1.3.1.38). Catalysed by mitochondrial enoyl-[acyl-carrier protein] reductase / trans-2-enoyl-CoA reductase: 122396730.
17. Decanoyl-CoA + Acetyl-CoA <=> 3-Oxododecanoyl-CoA. Reaction R04742 (yip2, Mtpbeta), as in step 12 of module M00087.
18. 3-Oxododecanoyl-CoA <=> (S)-3-Hydroxydodecanoyl-CoA. Reaction R04741 (Mtpalpha), as in step 11 of module M00087.
19. (S)-3-Hydroxydodecanoyl-CoA <=> 2-trans-Dodecenoyl-CoA. Reaction R04170 (Echs1, Mtpalpha), as in step 10 of module M00087.
20. 2-trans-Dodecenoyl-CoA => Lauroyl-CoA. Lauroyl-CoA + NADP+ <=> 2-trans-Dodecenoyl-CoA + NADPH + H+ (R03856, EC 1.3.1.38). Catalysed by mitochondrial enoyl-[acyl-carrier protein] reductase / trans-2-enoyl-CoA reductase: 122396730.
21. Lauroyl-CoA + Acetyl-CoA <=> 3-Oxotetradecanoyl-CoA. Reaction R03858 (yip2, Mtpbeta), as in step 8 of module M00087.
22. 3-Oxotetradecanoyl-CoA <=> (S)-3-Hydroxytetradecanoyl-CoA. Reaction R04739 (Mtpalpha), as in step 7 of module M00087.
23. (S)-3-Hydroxytetradecanoyl-CoA <=> trans-Tetradec-2-enoyl-CoA. Reaction R04740 (Echs1, Mtpalpha), as in step 6 of module M00087.
24. trans-Tetradec-2-enoyl-CoA => Tetradecanoyl-CoA. Tetradecanoyl-CoA + NADP+ <=> trans-Tetradec-2-enoyl-CoA + NADPH + H+ (R03989, EC 1.3.1.38). Catalysed by mitochondrial enoyl-[acyl-carrier protein] reductase / trans-2-enoyl-CoA reductase: 122396730.
25. Tetradecanoyl-CoA + Acetyl-CoA <=> 3-Oxopalmitoyl-CoA. Reaction R03991 (yip2, Mtpbeta), as in step 4 of module M00087.
26. 3-Oxopalmitoyl-CoA <=> (S)-3-Hydroxyhexadecanoyl-CoA. Reaction R04737 (Mtpalpha), as in step 3 of module M00087.
27. (S)-3-Hydroxyhexadecanoyl-CoA <=> trans-Hexadec-2-enoyl-CoA. Reaction R04738 (Echs1, Mtpalpha), as in step 2 of module M00087.
28. trans-Hexadec-2-enoyl-CoA => Palmitoyl-CoA. Palmitoyl-CoA + NADP+ <=> trans-Hexadec-2-enoyl-CoA + NADPH + H+ (R01278, EC 1.3.1.38). Catalysed by mitochondrial enoyl-[acyl-carrier protein] reductase / trans-2-enoyl-CoA reductase: 122396730.

[Fatty acid biosynthesis, initiation (module M00082, complete in this genome)]
1. Acetyl-CoA => Malonyl-CoA. ATP + Acetyl-CoA + HCO3- <=> ADP + Orthophosphate + Malonyl-CoA (R00742, EC 6.4.1.2). Catalysed by acetyl-CoA carboxylase / biotin carboxylase 1: ACC (122403309).
2. Malonyl-CoA => Malonyl-[acyl-carrier protein]. Malonyl-CoA + Acyl-carrier protein <=> CoA + Malonyl-[acyl-carrier protein] (R01626, EC 2.3.1.39, 2.3.1.85). Catalysed by [acyl-carrier-protein] S-malonyltransferase: beg (122404878); fatty acid synthase, animal type: 122396376, FASN1.
3. From the substrate of step 1: Acetyl-CoA => Acetyl-[acyl-carrier protein]. Acetyl-CoA + Acyl-carrier protein <=> CoA + Acetyl-[acyl-carrier protein] (R01624, EC 2.3.1.85). Catalysed by fatty acid synthase, animal type: 122396376, FASN1.
4. Acetyl-[acyl-carrier protein] + Malonyl-[acyl-carrier protein] => Acetoacetyl-[acp]. Reaction R04355 (122396376, FASN1, 122398168), as in step 1 of module M00083.

[beta-Oxidation, peroxisome, VLCFA (module M00861, partly present)]
1. (6Z,9Z,12Z,15Z,18Z,21Z)-Tetracosahexaenoyl-CoA => (2E,6Z,9Z,12Z,15Z,18Z,21Z)-Tetracosaheptaenoyl-CoA. (6Z,9Z,12Z,15Z,18Z,21Z)-Tetracosahexaenoyl-CoA + Oxygen <=> (2E,6Z,9Z,12Z,15Z,18Z,21Z)-Tetracosaheptaenoyl-CoA + Hydrogen peroxide (R07934, EC 1.3.3.6). Catalysed by acyl-CoA oxidase: 122401598, 122405492.
2. (2E,6Z,9Z,12Z,15Z,18Z,21Z)-Tetracosaheptaenoyl-CoA => (3R,6Z,9Z,12Z,15Z,18Z,21Z)-3-Hydroxytetracosahexaenoyl-CoA. Reaction R07935. No gene is listed for this step.
3. (3R,6Z,9Z,12Z,15Z,18Z,21Z)-3-Hydroxytetracosahexaenoyl-CoA => (6Z,9Z,12Z,15Z,18Z,21Z)-3-Oxotetracosahexaenoyl-CoA. Reaction R07936. No gene is listed for this step.
4. (6Z,9Z,12Z,15Z,18Z,21Z)-3-Oxotetracosahexaenoyl-CoA => (4Z,7Z,10Z,13Z,16Z,19Z)-Docosahexaenoyl-CoA. (4Z,7Z,10Z,13Z,16Z,19Z)-Docosahexaenoyl-CoA + Acetyl-CoA <=> CoA + (6Z,9Z,12Z,15Z,18Z,21Z)-3-Oxotetracosahexaenoyl-CoA (R07937, EC 2.3.1.176). Catalysed by sterol carrier protein 2: ScpX (122395357).
5. New starting compound: (6Z,9Z,12Z,15Z,18Z)-Tetracosapentaenoyl-CoA => (2E,6Z,9Z,12Z,15Z,18Z)-Tetracosahexaenoyl-CoA. (6Z,9Z,12Z,15Z,18Z)-Tetracosapentaenoyl-CoA + Oxygen <=> (2E,6Z,9Z,12Z,15Z,18Z)-Tetracosahexaenoyl-CoA + Hydrogen peroxide (R07950, EC 1.3.3.6). Catalysed by acyl-CoA oxidase: 122401598, 122405492.
6. (2E,6Z,9Z,12Z,15Z,18Z)-Tetracosahexaenoyl-CoA => (3R,6Z,9Z,12Z,15Z,18Z)-3-Hydroxytetracosapentaenoyl-CoA. Reaction R07951. No gene is listed for this step.
7. (3R,6Z,9Z,12Z,15Z,18Z)-3-Hydroxytetracosapentaenoyl-CoA => (6Z,9Z,12Z,15Z,18Z)-3-Oxotetracosapentaenoyl-CoA. Reaction R07952. No gene is listed for this step.
8. (6Z,9Z,12Z,15Z,18Z)-3-Oxotetracosapentaenoyl-CoA => (4Z,7Z,10Z,13Z,16Z)-Docosapentaenoyl-CoA. (4Z,7Z,10Z,13Z,16Z)-Docosapentaenoyl-CoA + Acetyl-CoA <=> CoA + (6Z,9Z,12Z,15Z,18Z)-3-Oxotetracosapentaenoyl-CoA (R07953, EC 2.3.1.176). Catalysed by sterol carrier protein 2: ScpX.

[Further reactions]
- Hexadecanoic acid => Palmitoyl-CoA. ATP + Hexadecanoic acid + CoA <=> AMP + Palmitoyl-CoA + Diphosphate (R01280, EC 6.2.1.3). Catalysed by long-chain-fatty-acid---CoA ligase: Acsl (122401205), 122403208; long-chain-fatty-acid---CoA ligase: bgm (122405105).
- Hexadecanoyl-[acp] => Hexadecanoic acid. Hexadecanoyl-[acp] + H2O <=> Acyl-carrier protein + Hexadecanoic acid (R01706, EC 2.3.1.85). Catalysed by fatty acid synthase, animal type: 122396376, FASN1.
- Hexadecanoyl-[acp] => 3-Oxostearoyl-[acp]. Hexadecanoyl-[acp] + Malonyl-[acyl-carrier protein] <=> 3-Oxostearoyl-[acp] + Acyl-carrier protein + CO2 (R07762, EC 2.3.1.179, 2.3.1.199). Catalysed by 3-oxoacyl-[acyl-carrier-protein] synthase II: 122398168; elongation of very long chain fatty acids protein 6: Baldspot (122399530).
- Palmitoyl-CoA => Hexadecanoic acid. Palmitoyl-CoA + H2O <=> CoA + Hexadecanoic acid (R01274, EC 3.1.2.22). Catalysed by palmitoyl-protein thioesterase: Ppt1 (122402741), Ppt2 (122404960).
- Palmitoyl-CoA => 3-Oxostearoyl-CoA. Malonyl-CoA + Palmitoyl-CoA <=> 3-Oxostearoyl-CoA + CoA + CO2 (R07758, EC 2.3.1.199). Catalysed by elongation of very long chain fatty acids protein 6: Baldspot.
- 3-Oxostearoyl-CoA => 3-Hydroxyoctadecanoyl-CoA. 3-Oxostearoyl-CoA + NADPH + H+ <=> 3-Hydroxyoctadecanoyl-CoA + NADP+ (R07759, EC 1.1.1.330). Catalysed by 17beta-estradiol 17-dehydrogenase / very-long-chain 3-oxoacyl-CoA reductase: 122395206, 122402445.
- 3-Hydroxyoctadecanoyl-CoA => (2E)-Octadecenoyl-CoA. 3-Hydroxyoctadecanoyl-CoA <=> (2E)-Octadecenoyl-CoA + H2O (R07760, EC 4.2.1.134). Catalysed by very-long-chain (3R)-3-hydroxyacyl-CoA dehydratase: 122403693, Hacd1 (122404319).
- (2E)-Octadecenoyl-CoA => Stearoyl-CoA. (2E)-Octadecenoyl-CoA + NADPH + H+ <=> Stearoyl-CoA + NADP+ (R07761, EC 1.3.1.93). Catalysed by very-long-chain enoyl-CoA reductase: Sc2 (122399107).
- Links Stearoyl-CoA and Oleoyl-CoA. Stearoyl-CoA + 2 Ferrocytochrome b5 + Oxygen + 2 H+ <=> Oleoyl-CoA + 2 Ferricytochrome b5 + 2 H2O (R02222, EC 1.14.19.1). Catalysed by stearoyl-CoA desaturase (Delta-9 desaturase): 122395667, 122395913, 122396728, 122398120.
- L-Palmitoylcarnitine => Palmitoyl-CoA. Palmitoyl-CoA + L-Carnitine <=> CoA + L-Palmitoylcarnitine (R01923, EC 2.3.1.21). Catalysed by carnitine O-palmitoyltransferase 1, liver isoform: whd (122399745); carnitine O-palmitoyltransferase 2: CPT2 (122400011).

[Other genes on the map]
- 122401429: elongation of very long chain fatty acids protein 4-like isoform X1 [K10249; EC 2.3.1.199]
- 122395581: elongation of very long chain fatty acids protein AAEL008004-like [K10250; EC 2.3.1.199]
- 122395826: elongation of very long chain fatty acids protein 1-like [K10250; EC 2.3.1.199]
- 122395846: elongation of very long chain fatty acids protein AAEL008004-like [K10250; EC 2.3.1.199]
- 122395914: elongation of very long chain fatty acids protein AAEL008004-like isoform X1 [K10250; EC 2.3.1.199]
- 122404183: elongation of very long chain fatty acids protein 1-like [K10250; EC 2.3.1.199]
- 122398326: estradiol 17-beta-dehydrogenase 8-like [K13370; EC 1.1.1.62, 1.1.1.239]

[Modules complete in this genome]
- beta-Oxidation, acyl-CoA synthesis (M00086)
- Fatty acid elongation in endoplasmic reticulum (M00415)
- Fatty acid biosynthesis, initiation (M00082)
- Fatty acid biosynthesis, elongation (M00083)
- Fatty acid elongation in mitochondria (M00085)
- beta-Oxidation (M00087)
